Sinorhizobium_meliloti_1021_SEED_model (Unsaif/metabolic_modelling_advancements): Ubiquinone and other terpenoid-quinone biosynthesis
Organism: Sinorhizobium meliloti 1021
14 reactions and 13 genes.
The model file names no subsystems; reactions are grouped by the subsystem or pathway that their identifiers have in BiGG, VMH, KEGG or MetaCyc, so a group may be only a fragment of its pathway.

- S Adenosyl L methionine + Demethylphylloquinone => H + S Adenosyl homocysteine + Vitamin K1 in the cytosol. rxn04674 (EC 2.1.1.-), encoded by smc01155.
- 2 Oxoglutarate + L Tyrosine <=> p hydroxyphenylpyruvate + L Glutamate in the cytosol. L-Tyrosine:2-oxoglutarate aminotransferase (EC 2.6.1.5), encoded by smc00385.
- O2 + p hydroxyphenylpyruvate => CO2 + Homogentisate in the cytosol. 4-Hydroxyphenylpyruvate:oxygen oxidoreductase (EC 1.13.11.27), encoded by smc03211 or smb20581.
- S Adenosyl L methionine + 2 Octaprenyl 6 methoxy 1 4 benzoquinone => H + 2 Octaprenyl 3 methyl 6 methoxy 1 4 benzoquinone + S Adenosyl homocysteine in the cytosol. rxn03397_c0 (EC 2.1.1.-), encoded by smc01155.
- 2 Octaprenyl 3 methyl 6 methoxy 1 4 benzoquinone + O2 + NADPH => NADP + H2O + 2 Octaprenyl 3 methyl 5 hydroxy 6 methoxy 1 4 benzoquinone in the cytosol. 2-Octaprenyl-3-methyl-6-methoxy-1,4-benzoquinone ,NADPH2:oxygen (EC 1.14.13.-), encoded by unknown gene.
- 2 Octaprenyl 3 methyl 5 hydroxy 6 methoxy 1 4 benzoquinone + S Adenosyl L methionine => Ubiquinone 8 + S Adenosyl homocysteine in the cytosol. 3-demethylubiquinone-9 3-o-methyltransferase (EC 2.1.1.64), encoded by smc02440.
- Chorismate => 4 Hydroxybenzoate + Pyruvate in the cytosol. chorismate pyruvate-lyase (4-hydroxybenzoate-forming) (EC 4.1.3.40), encoded by unknown gene.
- 4 Hydroxybenzoate + Farnesylfarnesylgeraniol => 3 Octaprenyl 4 hydroxybenzoate + PPi in the cytosol. Hydroxybenzoate octaprenyltransferase (EC 2.5.1.-), encoded by smc00988.
- 3 Octaprenyl 4 hydroxybenzoate + H => CO2 + 2 Octaprenylphenol in the cytosol. Octaprenyl-hydroxybenzoate decarboxylase (EC 4.1.1.-), encoded by sma2219 or smb20135 or sma1285 or smb20136 or sma2217 or sma1288.
- H + O2 + 2 Octaprenylphenol + NADPH => NADP + H2O + 2 Octaprenyl 6 hydroxyphenol in the cytosol. rxn03394 (EC 1.14.13.-), encoded by smc01156.
- S Adenosyl L methionine + 2 Octaprenyl 6 hydroxyphenol => 2 Octaprenyl 6 methoxyphenol + H + S Adenosyl homocysteine in the cytosol. 2-octaprenyl-6-hydroxyphenol methylase (EC 2.1.1.64), encoded by smc02440.
- Chorismate => Isochorismate in the cytosol. Chorismate hydroxymutase (EC 5.4.99.6), encoded by unknown gene.
- SHCHC => Succinylbenzoate + H2O in the cytosol. O-succinylbenzoate-CoA synthase (EC 4.2.1.-), encoded by unknown gene.
- Succinylbenzoate + H + ATP + CoA => AMP + Succinylbenzoyl CoA + PPi in the cytosol. O-Succinylbenzoate:CoA ligase (AMP-forming) (EC 6.2.1.26), encoded by unknown gene.

Genes: smc01155, smc00385, sma2219, smb20135, sma1285, smb20136, sma2217, sma1288, smc01156, smc00988, smc02440, smc03211, smb20581